methanofuran biosynthesis in Granulicatella adiacens ATCC 49175
Subsystem of . (ModelSEED/MicrobiomeNotebooks), a genome-scale metabolic model of Granulicatella adiacens ATCC 49175. It holds 6 reactions.
The model file names no subsystems; reactions are grouped by the subsystem or pathway that their identifiers have in BiGG, VMH, KEGG or MetaCyc, so a group may be only a fragment of its pathway.

1. rxn43971_c0, EC 4.2.3.153
   2 Glyceraldehyde3-phosphate → (4-formyl-2-furyl)methyl phosphate + 2 H2O + Phosphate  (cytosol)

2. rxn47122_c0, EC 2.6.1.108
   L-Alanine + (4-formyl-2-furyl)methyl phosphate → 2-methylamine-furan phosphate + Pyruvate  (cytosol)

3. rxn48557_c0, EC 2.7.4.31
   ATP + H+ + 2-methylamine-furan phosphate → 5-(aminomethyl)-3-furanmethanol diphosphate + ADP  (cytosol)

4. rxn41725_c0, EC 2.5.1.131
   (2S)-2-azaniumyl-5-{[2-(4-hydroxyphenyl)ethyl]amino}-5-oxopentanoate + 5-(aminomethyl)-3-furanmethanol diphosphate → PPi + H+ + (2S)-2-azaniumyl-5-{[2-(4-{[5-(azaniumylmethyl)furan-3-yl]methoxy}phenyl)ethyl]amino}-5-oxopentanoate  (cytosol)

5. rxn42902_c0
   (2S)-2-azaniumyl-5-{[2-(4-{[5-(azaniumylmethyl)furan-3-yl]methoxy}phenyl)ethyl]amino}-5-oxopentanoate + 2 L-Glutamate → 2 H2O + methanofuran b  (cytosol)

6. rxn47516_c0, EC 6.3.4.24
   ATP + L-Glutamate + Tyramine → (2S)-2-azaniumyl-5-{[2-(4-hydroxyphenyl)ethyl]amino}-5-oxopentanoate + ADP + Phosphate + H+  (cytosol)